modelPP_Hemoglobin (edkerk/pcSecYeastSpecies): Reactions with no subsystem (part 42 of 115)
Organism: Komagataella phaffii GS115
18080 reactions and 849 genes.

8170. r_PAS_chr3_0929_SP_degradation
   23 H2O + 23 ATP + PAS_chr3_0929_sp => 23 H+ + 23 Phosphate + 23 ADP + L-Methionine + L-Serine + L-Alanine + L-Asparagine + L-Phenylalanine + L-Tyrosine + L-Threonine + L-Cysteine + 5 L-Leucine + L-Histidine + 2 L-Valine + 2 L-Isoleucine  (cytoplasm)

8171. r_PAS_chr3_0937_subunit_degradation
   655 H2O + 655 ATP + PAS_chr3_0937_subunit => 655 H+ + 655 Phosphate + 19 L-Glutamine + 32 L-Glutamate + 655 ADP + 9 L-Methionine + 45 L-Serine + 35 L-Alanine + 33 L-Aspartate + 27 Glycine + 34 L-Asparagine + 22 L-Arginine + 2 L-Tryptophan + 28 L-Phenylalanine + 33 L-Lysine + 19 L-Tyrosine + 20 L-Threonine + 4 L-Cysteine + 49 L-Leucine + 7 L-Histidine + 35 L-Valine + 23 L-Proline + 29 L-Isoleucine  (cytoplasm)

8172. r_PAS_chr3_0942_subunit_degradation
   144 H2O + 144 ATP + PAS_chr3_0942_subunit => 144 H+ + 144 Phosphate + 8 L-Glutamine + 4 L-Glutamate + 144 ADP + 7 L-Methionine + 4 L-Serine + 7 L-Alanine + 9 L-Aspartate + 8 Glycine + 6 L-Asparagine + 5 L-Arginine + 2 L-Tryptophan + 6 L-Phenylalanine + 6 L-Lysine + 3 L-Tyrosine + 6 L-Threonine + 9 L-Cysteine + 6 L-Leucine + L-Histidine + 5 L-Valine + 6 L-Proline + 4 L-Isoleucine  (cytoplasm)

8173. r_PAS_chr3_0944_SP_degradation
   27 H2O + 27 ATP + PAS_chr3_0944_sp => 27 H+ + 27 Phosphate + 27 ADP + L-Methionine + 2 L-Serine + L-Alanine + L-Arginine + L-Tyrosine + 3 L-Threonine + L-Cysteine + 6 L-Leucine + 2 L-Valine + 3 L-Isoleucine  (cytoplasm)

8174. r_PAS_chr3_0957_SP_degradation
   27 H2O + 27 ATP + PAS_chr3_0957_sp => 27 H+ + 27 Phosphate + 2 L-Glutamine + 3 L-Glutamate + 27 ADP + L-Methionine + 3 L-Serine + 2 L-Lysine + L-Threonine + 5 L-Leucine + 2 L-Valine + 2 L-Isoleucine  (cytoplasm)

8175. r_PAS_chr3_0975_subunit_degradation
   361 H2O + 361 ATP + PAS_chr3_0975_subunit => 361 H+ + 361 Phosphate + 10 L-Glutamine + 12 L-Glutamate + 361 ADP + 4 L-Methionine + 13 L-Serine + 30 L-Alanine + 15 L-Aspartate + 26 Glycine + 15 L-Asparagine + 12 L-Arginine + L-Tryptophan + 16 L-Phenylalanine + 19 L-Lysine + 4 L-Tyrosine + 13 L-Threonine + 7 L-Cysteine + 22 L-Leucine + 4 L-Histidine + 29 L-Valine + 10 L-Proline + 17 L-Isoleucine  (cytoplasm)

8176. r_PAS_chr3_0999_SP_degradation
   27 H2O + 27 ATP + PAS_chr3_0999_sp => 27 H+ + 27 Phosphate + 2 L-Glutamine + 27 ADP + L-Methionine + L-Serine + L-Alanine + 2 L-Aspartate + 3 L-Phenylalanine + 2 L-Tyrosine + L-Threonine + 3 L-Leucine + 2 L-Histidine + L-Proline + 2 L-Isoleucine  (cytoplasm)

8177. r_PAS_chr3_1012_subunit_degradation
   399 H2O + 399 ATP + PAS_chr3_1012_subunit => 399 H+ + 399 Phosphate + 16 L-Glutamine + 24 L-Glutamate + 399 ADP + 7 L-Methionine + 21 L-Serine + 21 L-Alanine + 13 L-Aspartate + 23 Glycine + 11 L-Asparagine + 14 L-Arginine + 10 L-Phenylalanine + 24 L-Lysine + 18 L-Tyrosine + 15 L-Threonine + 5 L-Cysteine + 27 L-Leucine + 3 L-Histidine + 17 L-Valine + 10 L-Proline + 29 L-Isoleucine  (cytoplasm)

8178. r_PAS_chr3_1021_subunit_degradation
   767 H2O + 767 ATP + PAS_chr3_1021_subunit => 767 H+ + 767 Phosphate + 15 L-Glutamine + 32 L-Glutamate + 767 ADP + 14 L-Methionine + 48 L-Serine + 34 L-Alanine + 37 L-Aspartate + 50 Glycine + 25 L-Asparagine + 22 L-Arginine + 5 L-Tryptophan + 19 L-Phenylalanine + 42 L-Lysine + 18 L-Tyrosine + 45 L-Threonine + 6 L-Cysteine + 51 L-Leucine + 15 L-Histidine + 47 L-Valine + 32 L-Proline + 34 L-Isoleucine  (cytoplasm)

8179. r_PAS_chr3_1033_SP_degradation
   22 H2O + 22 ATP + PAS_chr3_1033_sp => 22 H+ + 22 Phosphate + 22 ADP + L-Methionine + L-Serine + 3 L-Alanine + 3 Glycine + L-Threonine + L-Cysteine + 2 L-Leucine + 4 L-Valine + L-Isoleucine  (cytoplasm)

8180. r_PAS_chr3_1040_SP_degradation
   27 H2O + 27 ATP + PAS_chr3_1040_sp => 27 H+ + 27 Phosphate + 27 ADP + L-Methionine + 2 L-Serine + 4 L-Alanine + L-Aspartate + 2 Glycine + 2 L-Phenylalanine + L-Tyrosine + 2 L-Cysteine + L-Leucine + L-Valine + 2 L-Proline + 2 L-Isoleucine  (cytoplasm)

8181. r_PAS_chr3_1088_subunit_degradation
   865 H2O + 865 ATP + PAS_chr3_1088_subunit => 865 H+ + 865 Phosphate + 24 L-Glutamine + 59 L-Glutamate + 865 ADP + 15 L-Methionine + 49 L-Serine + 28 L-Alanine + 37 L-Aspartate + 38 Glycine + 31 L-Asparagine + 40 L-Arginine + 4 L-Tryptophan + 23 L-Phenylalanine + 60 L-Lysine + 25 L-Tyrosine + 44 L-Threonine + 3 L-Cysteine + 74 L-Leucine + 13 L-Histidine + 44 L-Valine + 19 L-Proline + 37 L-Isoleucine  (cytoplasm)

8182. r_PAS_chr3_1099_SP_degradation
   27 H2O + 27 ATP + PAS_chr3_1099_sp => 27 H+ + 27 Phosphate + 2 L-Glutamate + 27 ADP + L-Methionine + L-Serine + L-Alanine + L-Aspartate + 2 Glycine + L-Phenylalanine + 2 L-Lysine + L-Tyrosine + L-Threonine + 3 L-Leucine + L-Valine + 2 L-Proline + 2 L-Isoleucine  (cytoplasm)

8183. r_PAS_chr3_1110_subunit_degradation
   642 H2O + 642 ATP + PAS_chr3_1110_subunit => 642 H+ + 642 Phosphate + 24 L-Glutamine + 27 L-Glutamate + 642 ADP + 11 L-Methionine + 29 L-Serine + 17 L-Alanine + 25 L-Aspartate + 39 Glycine + 30 L-Asparagine + 30 L-Arginine + 2 L-Tryptophan + 25 L-Phenylalanine + 40 L-Lysine + 13 L-Tyrosine + 24 L-Threonine + 7 L-Cysteine + 60 L-Leucine + 13 L-Histidine + 27 L-Valine + 12 L-Proline + 40 L-Isoleucine  (cytoplasm)

8184. r_PAS_chr3_1111_subunit_degradation
   347 H2O + 347 ATP + PAS_chr3_1111_subunit => 347 H+ + 347 Phosphate + 15 L-Glutamine + 13 L-Glutamate + 347 ADP + 10 L-Methionine + 19 L-Serine + 15 L-Alanine + 14 L-Aspartate + 12 Glycine + 11 L-Asparagine + 17 L-Arginine + 4 L-Tryptophan + 6 L-Phenylalanine + 19 L-Lysine + 10 L-Tyrosine + 15 L-Threonine + 15 L-Cysteine + 28 L-Leucine + 5 L-Histidine + 12 L-Valine + 14 L-Proline + 14 L-Isoleucine  (cytoplasm)

8185. r_PAS_chr3_1119_subunit_degradation
   169 H2O + 169 ATP + PAS_chr3_1119_subunit => 169 H+ + 169 Phosphate + 4 L-Glutamine + 10 L-Glutamate + 169 ADP + 3 L-Methionine + 16 L-Serine + 8 L-Alanine + 9 L-Aspartate + 2 Glycine + 6 L-Asparagine + 6 L-Arginine + L-Tryptophan + 5 L-Phenylalanine + 7 L-Lysine + 6 L-Tyrosine + 9 L-Threonine + 13 L-Leucine + L-Histidine + 6 L-Valine + 7 L-Proline + 12 L-Isoleucine  (cytoplasm)

8186. r_PAS_chr3_1132_subunit_degradation
   564 H2O + 564 ATP + PAS_chr3_1132_subunit => 564 H+ + 564 Phosphate + 15 L-Glutamine + 31 L-Glutamate + 564 ADP + 10 L-Methionine + 30 L-Serine + 28 L-Alanine + 18 L-Aspartate + 24 Glycine + 17 L-Asparagine + 20 L-Arginine + 5 L-Tryptophan + 26 L-Phenylalanine + 28 L-Lysine + 20 L-Tyrosine + 22 L-Threonine + 9 L-Cysteine + 37 L-Leucine + 7 L-Histidine + 28 L-Valine + 28 L-Proline + 32 L-Isoleucine  (cytoplasm)

8187. r_PAS_chr3_1133_subunit_degradation
   858 H2O + 858 ATP + PAS_chr3_1133_subunit => 858 H+ + 858 Phosphate + 28 L-Glutamine + 58 L-Glutamate + 858 ADP + 11 L-Methionine + 69 L-Serine + 32 L-Alanine + 26 L-Aspartate + 25 Glycine + 39 L-Asparagine + 27 L-Arginine + 7 L-Tryptophan + 30 L-Phenylalanine + 58 L-Lysine + 26 L-Tyrosine + 37 L-Threonine + 15 L-Cysteine + 55 L-Leucine + 12 L-Histidine + 38 L-Valine + 30 L-Proline + 38 L-Isoleucine  (cytoplasm)

8188. r_PAS_chr3_1142_SP_degradation
   19 H2O + 19 ATP + PAS_chr3_1142_sp => 19 H+ + 19 Phosphate + L-Glutamine + 19 ADP + 2 L-Methionine + L-Serine + 2 L-Alanine + L-Tryptophan + 2 L-Phenylalanine + L-Threonine + L-Cysteine + 4 L-Isoleucine  (cytoplasm)

8189. r_PAS_chr3_1162_SP_degradation
   27 H2O + 27 ATP + PAS_chr3_1162_sp => 27 H+ + 27 Phosphate + 27 ADP + L-Methionine + 2 L-Serine + 4 L-Alanine + Glycine + L-Asparagine + 3 L-Arginine + 2 L-Phenylalanine + L-Threonine + L-Leucine + 2 L-Valine + 3 L-Isoleucine  (cytoplasm)

8190. r_PAS_chr3_1188_subunit_degradation
   499 H2O + 499 ATP + PAS_chr3_1188_subunit => 499 H+ + 499 Phosphate + 15 L-Glutamine + 21 L-Glutamate + 499 ADP + 5 L-Methionine + 31 L-Serine + 25 L-Alanine + 19 L-Aspartate + 27 Glycine + 22 L-Asparagine + 25 L-Arginine + 25 L-Phenylalanine + 24 L-Lysine + 19 L-Tyrosine + 19 L-Threonine + 26 L-Leucine + 8 L-Histidine + 31 L-Valine + 16 L-Proline + 27 L-Isoleucine  (cytoplasm)

8191. r_PAS_chr3_1199_subunit_degradation
   236 H2O + 236 ATP + PAS_chr3_1199_subunit => 236 H+ + 236 Phosphate + 8 L-Glutamine + 9 L-Glutamate + 236 ADP + 4 L-Methionine + 15 L-Serine + 8 L-Alanine + 8 L-Aspartate + 14 Glycine + 8 L-Asparagine + 10 L-Arginine + L-Tryptophan + 5 L-Phenylalanine + 16 L-Lysine + 8 L-Tyrosine + 11 L-Threonine + 16 L-Leucine + 2 L-Histidine + 16 L-Valine + 16 L-Proline + 8 L-Isoleucine  (cytoplasm)

8192. r_PAS_chr3_1201_SP_degradation
   27 H2O + 27 ATP + PAS_chr3_1201_sp => 27 H+ + 27 Phosphate + L-Glutamine + 3 L-Glutamate + 27 ADP + L-Methionine + 4 L-Alanine + L-Aspartate + 3 Glycine + L-Arginine + L-Phenylalanine + L-Lysine + L-Tyrosine + 2 L-Threonine + L-Leucine + L-Histidine  (cytoplasm)

8193. r_PAS_chr3_1236_SP_degradation
   27 H2O + 27 ATP + PAS_chr3_1236_sp => 27 H+ + 27 Phosphate + 27 ADP + L-Methionine + 2 L-Alanine + 2 Glycine + L-Asparagine + 2 L-Phenylalanine + 2 L-Tyrosine + 4 L-Threonine + 5 L-Leucine + L-Valine + L-Isoleucine  (cytoplasm)

8194. r_PAS_chr4_0011_subunit_degradation
   712 H2O + 712 ATP + PAS_chr4_0011_subunit => 712 H+ + 712 Phosphate + 21 L-Glutamine + 29 L-Glutamate + 712 ADP + 15 L-Methionine + 40 L-Serine + 49 L-Alanine + 11 L-Aspartate + 44 Glycine + 22 L-Asparagine + 17 L-Arginine + 8 L-Tryptophan + 43 L-Phenylalanine + 28 L-Lysine + 24 L-Tyrosine + 32 L-Threonine + 12 L-Cysteine + 53 L-Leucine + 3 L-Histidine + 35 L-Valine + 17 L-Proline + 46 L-Isoleucine  (cytoplasm)

8195. r_PAS_chr4_0018_subunit_degradation
   143 H2O + 143 ATP + PAS_chr4_0018_subunit => 143 H+ + 143 Phosphate + 2 L-Glutamine + 7 L-Glutamate + 143 ADP + 4 L-Methionine + 5 L-Serine + 9 L-Alanine + 4 L-Aspartate + 13 Glycine + 4 L-Asparagine + 4 L-Arginine + L-Tryptophan + 3 L-Phenylalanine + 16 L-Lysine + 6 L-Tyrosine + 8 L-Threonine + 2 L-Cysteine + 8 L-Leucine + 3 L-Histidine + 4 L-Valine + 6 L-Proline + 2 L-Isoleucine  (cytoplasm)

8196. r_PAS_chr4_0021_SP_degradation
   42 H2O + 42 ATP + PAS_chr4_0021_sp => 42 H+ + 42 Phosphate + 42 ADP + L-Methionine + 5 L-Serine + 2 L-Alanine + 4 Glycine + L-Asparagine + L-Arginine + 6 L-Phenylalanine + L-Lysine + L-Tyrosine + L-Threonine + 5 L-Leucine + L-Histidine + 2 L-Valine + L-Proline + L-Isoleucine  (cytoplasm)

8197. r_PAS_chr4_0055_SP_degradation
   27 H2O + 27 ATP + PAS_chr4_0055_sp => 27 H+ + 27 Phosphate + 27 ADP + L-Methionine + 5 L-Serine + 2 L-Alanine + 3 Glycine + L-Asparagine + L-Lysine + 4 L-Leucine + L-Valine + L-Proline + 2 L-Isoleucine  (cytoplasm)

8198. r_PAS_chr4_0063_SP_degradation
   27 H2O + 27 ATP + PAS_chr4_0063_sp => 27 H+ + 27 Phosphate + L-Glutamine + 2 L-Glutamate + 27 ADP + L-Methionine + L-Serine + L-Alanine + L-Aspartate + 2 Glycine + 2 L-Asparagine + 4 L-Lysine + 3 L-Threonine + L-Valine + L-Proline + L-Isoleucine  (cytoplasm)

8199. r_PAS_chr4_0101_subunit_degradation
   864 H2O + 864 ATP + PAS_chr4_0101_subunit => 864 H+ + 864 Phosphate + 35 L-Glutamine + 41 L-Glutamate + 864 ADP + 11 L-Methionine + 55 L-Serine + 36 L-Alanine + 42 L-Aspartate + 31 Glycine + 21 L-Asparagine + 44 L-Arginine + 7 L-Tryptophan + 32 L-Phenylalanine + 39 L-Lysine + 25 L-Tyrosine + 35 L-Threonine + 8 L-Cysteine + 70 L-Leucine + 17 L-Histidine + 42 L-Valine + 41 L-Proline + 34 L-Isoleucine  (cytoplasm)

8200. r_PAS_chr4_0111_SP_degradation
   27 H2O + 27 ATP + PAS_chr4_0111_sp => 27 H+ + 27 Phosphate + 27 ADP + L-Methionine + 4 L-Serine + L-Alanine + 3 L-Aspartate + Glycine + L-Phenylalanine + L-Lysine + L-Threonine + L-Leucine + 3 L-Histidine + 2 L-Proline + 2 L-Isoleucine  (cytoplasm)

8201. r_PAS_chr4_0120_subunit_degradation
   375 H2O + 375 ATP + PAS_chr4_0120_subunit => 375 H+ + 375 Phosphate + 10 L-Glutamine + 21 L-Glutamate + 375 ADP + 6 L-Methionine + 17 L-Serine + 21 L-Alanine + 16 L-Aspartate + 14 Glycine + 7 L-Asparagine + 21 L-Arginine + 4 L-Tryptophan + 18 L-Phenylalanine + 18 L-Lysine + 13 L-Tyrosine + 19 L-Threonine + 2 L-Cysteine + 20 L-Leucine + 6 L-Histidine + 24 L-Valine + 23 L-Proline + 10 L-Isoleucine  (cytoplasm)

8202. r_PAS_chr4_0122_subunit_degradation
   630 H2O + 630 ATP + PAS_chr4_0122_subunit => 630 H+ + 630 Phosphate + 21 L-Glutamine + 23 L-Glutamate + 630 ADP + 13 L-Methionine + 34 L-Serine + 33 L-Alanine + 33 L-Aspartate + 41 Glycine + 21 L-Asparagine + 23 L-Arginine + 2 L-Tryptophan + 27 L-Phenylalanine + 36 L-Lysine + 21 L-Tyrosine + 21 L-Threonine + 4 L-Cysteine + 48 L-Leucine + 8 L-Histidine + 31 L-Valine + 16 L-Proline + 30 L-Isoleucine  (cytoplasm)

8203. r_PAS_chr4_0138_subunit_degradation
   546 H2O + 546 ATP + PAS_chr4_0138_subunit => 546 H+ + 546 Phosphate + 17 L-Glutamine + 17 L-Glutamate + 546 ADP + 5 L-Methionine + 36 L-Serine + 28 L-Alanine + 27 L-Aspartate + 29 Glycine + 21 L-Asparagine + 19 L-Arginine + 2 L-Tryptophan + 19 L-Phenylalanine + 22 L-Lysine + 17 L-Tyrosine + 24 L-Threonine + 7 L-Cysteine + 42 L-Leucine + 13 L-Histidine + 31 L-Valine + 22 L-Proline + 23 L-Isoleucine  (cytoplasm)

8204. r_PAS_chr4_0142_subunit_degradation
   202 H2O + 202 ATP + PAS_chr4_0142_subunit => 202 H+ + 202 Phosphate + 6 L-Glutamine + 5 L-Glutamate + 202 ADP + 3 L-Methionine + 13 L-Serine + 11 L-Alanine + 13 L-Aspartate + 8 Glycine + 9 L-Asparagine + 7 L-Arginine + 2 L-Tryptophan + 11 L-Phenylalanine + 12 L-Lysine + 10 L-Tyrosine + 4 L-Threonine + 15 L-Leucine + 3 L-Histidine + 5 L-Valine + 12 L-Proline + 8 L-Isoleucine  (cytoplasm)

8205. r_PAS_chr4_0149_SP_degradation
   27 H2O + 27 ATP + PAS_chr4_0149_sp => 27 H+ + 27 Phosphate + 27 ADP + L-Methionine + L-Serine + 3 L-Alanine + L-Aspartate + 2 L-Asparagine + L-Phenylalanine + L-Tyrosine + L-Threonine + L-Leucine + 6 L-Valine + 3 L-Isoleucine  (cytoplasm)

8206. r_PAS_chr4_0152_subunit_degradation
   861 H2O + 861 ATP + PAS_chr4_0152_subunit => 861 H+ + 861 Phosphate + 14 L-Glutamine + 41 L-Glutamate + 861 ADP + 17 L-Methionine + 42 L-Serine + 42 L-Alanine + 42 L-Aspartate + 60 Glycine + 32 L-Asparagine + 32 L-Arginine + 9 L-Tryptophan + 28 L-Phenylalanine + 39 L-Lysine + 31 L-Tyrosine + 41 L-Threonine + 11 L-Cysteine + 48 L-Leucine + 23 L-Histidine + 36 L-Valine + 43 L-Proline + 33 L-Isoleucine  (cytoplasm)

8207. r_PAS_chr4_0153_SP_degradation
   26 H2O + 26 ATP + PAS_chr4_0153_sp => 26 H+ + 26 Phosphate + L-Glutamate + 26 ADP + L-Methionine + L-Serine + 4 L-Alanine + Glycine + L-Threonine + 5 L-Leucine + 2 L-Valine + L-Proline + 3 L-Isoleucine  (cytoplasm)

8208. r_PAS_chr4_0178_subunit_degradation
   803 H2O + 803 ATP + PAS_chr4_0178_subunit => 803 H+ + 803 Phosphate + 28 L-Glutamine + 42 L-Glutamate + 803 ADP + 12 L-Methionine + 44 L-Serine + 33 L-Alanine + 40 L-Aspartate + 34 Glycine + 29 L-Asparagine + 30 L-Arginine + 9 L-Tryptophan + 21 L-Phenylalanine + 61 L-Lysine + 21 L-Tyrosine + 34 L-Threonine + 14 L-Cysteine + 49 L-Leucine + 18 L-Histidine + 38 L-Valine + 34 L-Proline + 28 L-Isoleucine  (cytoplasm)

8209. r_PAS_chr4_0198_SP_degradation
   27 H2O + 27 ATP + PAS_chr4_0198_sp => 27 H+ + 27 Phosphate + L-Glutamate + 27 ADP + L-Methionine + 2 L-Serine + 2 L-Alanine + L-Asparagine + L-Tryptophan + 4 L-Phenylalanine + L-Lysine + 2 L-Tyrosine + 4 L-Leucine + L-Valine + L-Isoleucine  (cytoplasm)

8210. r_PAS_chr4_0210_subunit_degradation
   395 H2O + 395 ATP + PAS_chr4_0210_subunit => 395 H+ + 395 Phosphate + 8 L-Glutamine + 8 L-Glutamate + 395 ADP + 12 L-Methionine + 18 L-Serine + 36 L-Alanine + 15 L-Aspartate + 34 Glycine + 12 L-Asparagine + 15 L-Arginine + 5 L-Tryptophan + 23 L-Phenylalanine + 25 L-Lysine + 12 L-Tyrosine + 14 L-Threonine + 2 L-Cysteine + 27 L-Leucine + 19 L-Valine + 6 L-Proline + 14 L-Isoleucine  (cytoplasm)

8211. r_PAS_chr4_0213_subunit_degradation
   327 H2O + 327 ATP + PAS_chr4_0213_subunit => 327 H+ + 327 Phosphate + 8 L-Glutamine + 16 L-Glutamate + 327 ADP + 6 L-Methionine + 24 L-Serine + 20 L-Alanine + 12 L-Aspartate + 23 Glycine + 9 L-Asparagine + 9 L-Arginine + L-Tryptophan + 9 L-Phenylalanine + 19 L-Lysine + 9 L-Tyrosine + 13 L-Threonine + 3 L-Cysteine + 25 L-Leucine + 4 L-Histidine + 24 L-Valine + 6 L-Proline + 13 L-Isoleucine  (cytoplasm)

8212. r_PAS_chr4_0219_subunit_degradation
   283 H2O + 283 ATP + PAS_chr4_0219_subunit => 283 H+ + 283 Phosphate + 11 L-Glutamine + 19 L-Glutamate + 283 ADP + 3 L-Methionine + 19 L-Serine + 18 L-Alanine + 14 L-Aspartate + 11 Glycine + 13 L-Asparagine + 9 L-Arginine + 2 L-Tryptophan + 9 L-Phenylalanine + 15 L-Lysine + 5 L-Tyrosine + 17 L-Threonine + 4 L-Cysteine + 15 L-Leucine + 3 L-Histidine + 16 L-Valine + 4 L-Proline + 12 L-Isoleucine  (cytoplasm)

8213. r_PAS_chr4_0228_subunit_degradation
   868 H2O + 868 ATP + PAS_chr4_0228_subunit => 868 H+ + 868 Phosphate + 33 L-Glutamine + 41 L-Glutamate + 868 ADP + 25 L-Methionine + 38 L-Serine + 67 L-Alanine + 33 L-Aspartate + 49 Glycine + 24 L-Asparagine + 29 L-Arginine + 8 L-Tryptophan + 26 L-Phenylalanine + 40 L-Lysine + 12 L-Tyrosine + 42 L-Threonine + 2 L-Cysteine + 47 L-Leucine + 16 L-Histidine + 57 L-Valine + 41 L-Proline + 39 L-Isoleucine  (cytoplasm)

8214. r_PAS_chr4_0229_subunit_degradation
   781 H2O + 781 ATP + PAS_chr4_0229_subunit => 781 H+ + 781 Phosphate + 19 L-Glutamine + 45 L-Glutamate + 781 ADP + 8 L-Methionine + 56 L-Serine + 32 L-Alanine + 48 L-Aspartate + 32 Glycine + 33 L-Asparagine + 33 L-Arginine + 5 L-Tryptophan + 21 L-Phenylalanine + 48 L-Lysine + 24 L-Tyrosine + 29 L-Threonine + 5 L-Cysteine + 51 L-Leucine + 11 L-Histidine + 30 L-Valine + 24 L-Proline + 48 L-Isoleucine  (cytoplasm)

8215. r_PAS_chr4_0239_subunit_degradation
   1505 H2O + 1505 ATP + PAS_chr4_0239_subunit => 1505 H+ + 1505 Phosphate + 47 L-Glutamine + 70 L-Glutamate + 1505 ADP + 40 L-Methionine + 79 L-Serine + 61 L-Alanine + 70 L-Aspartate + 83 Glycine + 51 L-Asparagine + 60 L-Arginine + 4 L-Tryptophan + 40 L-Phenylalanine + 85 L-Lysine + 45 L-Tyrosine + 54 L-Threonine + 19 L-Cysteine + 110 L-Leucine + 26 L-Histidine + 77 L-Valine + 51 L-Proline + 87 L-Isoleucine  (cytoplasm)

8216. r_PAS_chr4_0245_subunit_degradation
   280 H2O + 280 ATP + PAS_chr4_0245_subunit => 280 H+ + 280 Phosphate + 10 L-Glutamine + 14 L-Glutamate + 280 ADP + 5 L-Methionine + 20 L-Serine + 17 L-Alanine + 4 L-Aspartate + 26 Glycine + 9 L-Asparagine + 10 L-Arginine + 3 L-Tryptophan + 16 L-Phenylalanine + 12 L-Lysine + 5 L-Tyrosine + 13 L-Threonine + 21 L-Leucine + 3 L-Histidine + 11 L-Valine + 8 L-Proline + 10 L-Isoleucine  (cytoplasm)

8217. r_PAS_chr4_0248_subunit_degradation
   526 H2O + 526 ATP + PAS_chr4_0248_subunit => 526 H+ + 526 Phosphate + 13 L-Glutamine + 26 L-Glutamate + 526 ADP + 10 L-Methionine + 23 L-Serine + 37 L-Alanine + 23 L-Aspartate + 32 Glycine + 15 L-Asparagine + 14 L-Arginine + 6 L-Tryptophan + 18 L-Phenylalanine + 30 L-Lysine + 17 L-Tyrosine + 24 L-Threonine + 4 L-Cysteine + 36 L-Leucine + 6 L-Histidine + 28 L-Valine + 24 L-Proline + 20 L-Isoleucine  (cytoplasm)

8218. r_PAS_chr4_0254_SP_degradation
   27 H2O + 27 ATP + PAS_chr4_0254_sp => 27 H+ + 27 Phosphate + 4 L-Glutamine + 27 ADP + L-Methionine + 3 L-Serine + 3 L-Asparagine + 3 L-Threonine + 6 L-Leucine + L-Histidine  (cytoplasm)

8219. r_PAS_chr4_0264_SP_degradation
   27 H2O + 27 ATP + PAS_chr4_0264_sp => 27 H+ + 27 Phosphate + 27 ADP + L-Methionine + 4 L-Serine + L-Alanine + 3 L-Aspartate + 2 L-Phenylalanine + L-Tyrosine + L-Threonine + 3 L-Leucine + L-Histidine + 2 L-Valine + L-Proline + L-Isoleucine  (cytoplasm)

8220. r_PAS_chr4_0269_subunit_degradation
   1215 H2O + 1215 ATP + PAS_chr4_0269_subunit => 1215 H+ + 1215 Phosphate + 50 L-Glutamine + 100 L-Glutamate + 1215 ADP + 15 L-Methionine + 80 L-Serine + 37 L-Alanine + 83 L-Aspartate + 41 Glycine + 47 L-Asparagine + 47 L-Arginine + 6 L-Tryptophan + 38 L-Phenylalanine + 86 L-Lysine + 14 L-Tyrosine + 49 L-Threonine + 8 L-Cysteine + 101 L-Leucine + 12 L-Histidine + 52 L-Valine + 21 L-Proline + 49 L-Isoleucine  (cytoplasm)

8221. r_PAS_chr4_0272_subunit_degradation
   746 H2O + 746 ATP + PAS_chr4_0272_subunit => 746 H+ + 746 Phosphate + 14 L-Glutamine + 40 L-Glutamate + 746 ADP + 11 L-Methionine + 37 L-Serine + 52 L-Alanine + 38 L-Aspartate + 46 Glycine + 26 L-Asparagine + 33 L-Arginine + 5 L-Tryptophan + 24 L-Phenylalanine + 35 L-Lysine + 13 L-Tyrosine + 29 L-Threonine + 5 L-Cysteine + 56 L-Leucine + 10 L-Histidine + 37 L-Valine + 26 L-Proline + 38 L-Isoleucine  (cytoplasm)

8222. r_PAS_chr4_0283_SP_degradation
   27 H2O + 27 ATP + PAS_chr4_0283_sp => 27 H+ + 27 Phosphate + 2 L-Glutamate + 27 ADP + L-Methionine + 2 L-Serine + 2 L-Aspartate + 3 L-Arginine + 2 L-Phenylalanine + L-Lysine + 2 L-Tyrosine + L-Threonine + L-Leucine + 2 L-Valine + L-Proline + L-Isoleucine  (cytoplasm)

8223. r_PAS_chr4_0302_subunit_degradation
   1898 H2O + 1898 ATP + PAS_chr4_0302_subunit => 1898 H+ + 1898 Phosphate + 51 L-Glutamine + 88 L-Glutamate + 1898 ADP + 34 L-Methionine + 99 L-Serine + 96 L-Alanine + 92 L-Aspartate + 102 Glycine + 75 L-Asparagine + 77 L-Arginine + 8 L-Tryptophan + 55 L-Phenylalanine + 112 L-Lysine + 36 L-Tyrosine + 73 L-Threonine + 23 L-Cysteine + 147 L-Leucine + 28 L-Histidine + 107 L-Valine + 65 L-Proline + 93 L-Isoleucine  (cytoplasm)

8224. r_PAS_chr4_0311_subunit_degradation
   486 H2O + 486 ATP + PAS_chr4_0311_subunit => 486 H+ + 486 Phosphate + 21 L-Glutamine + 21 L-Glutamate + 486 ADP + 8 L-Methionine + 22 L-Serine + 23 L-Alanine + 18 L-Aspartate + 32 Glycine + 20 L-Asparagine + 9 L-Arginine + 5 L-Tryptophan + 11 L-Phenylalanine + 31 L-Lysine + 14 L-Tyrosine + 28 L-Threonine + 3 L-Cysteine + 40 L-Leucine + 5 L-Histidine + 26 L-Valine + 15 L-Proline + 23 L-Isoleucine  (cytoplasm)

8225. r_PAS_chr4_0323_subunit_degradation
   591 H2O + 591 ATP + PAS_chr4_0323_subunit => 591 H+ + 591 Phosphate + 11 L-Glutamine + 36 L-Glutamate + 591 ADP + 13 L-Methionine + 41 L-Serine + 20 L-Alanine + 33 L-Aspartate + 16 Glycine + 20 L-Asparagine + 29 L-Arginine + 11 L-Tryptophan + 23 L-Phenylalanine + 43 L-Lysine + 11 L-Tyrosine + 22 L-Threonine + 7 L-Cysteine + 32 L-Leucine + 11 L-Histidine + 26 L-Valine + 25 L-Proline + 26 L-Isoleucine  (cytoplasm)

8226. r_PAS_chr4_0337_subunit_degradation
   747 H2O + 747 ATP + PAS_chr4_0337_subunit => 747 H+ + 747 Phosphate + 16 L-Glutamine + 26 L-Glutamate + 747 ADP + 14 L-Methionine + 35 L-Serine + 46 L-Alanine + 25 L-Aspartate + 58 Glycine + 23 L-Asparagine + 16 L-Arginine + 10 L-Tryptophan + 34 L-Phenylalanine + 31 L-Lysine + 21 L-Tyrosine + 38 L-Threonine + 14 L-Cysteine + 52 L-Leucine + 17 L-Histidine + 30 L-Valine + 16 L-Proline + 54 L-Isoleucine  (cytoplasm)

8227. r_PAS_chr4_0342_SP_degradation
   27 H2O + 27 ATP + PAS_chr4_0342_sp => 27 H+ + 27 Phosphate + 27 ADP + L-Methionine + L-Serine + L-Alanine + L-Asparagine + L-Arginine + 2 L-Phenylalanine + 2 L-Threonine + L-Cysteine + 5 L-Leucine + L-Histidine + 5 L-Valine  (cytoplasm)

8228. r_PAS_chr4_0347_SP_degradation
   27 H2O + 27 ATP + PAS_chr4_0347_sp => 27 H+ + 27 Phosphate + L-Glutamine + L-Glutamate + 27 ADP + L-Methionine + 3 L-Serine + 3 L-Alanine + L-Aspartate + 2 Glycine + L-Phenylalanine + L-Lysine + L-Tyrosine + 3 L-Threonine + 3 L-Leucine  (cytoplasm)

8229. r_PAS_chr4_0368_SP_degradation
   27 H2O + 27 ATP + PAS_chr4_0368_sp => 27 H+ + 27 Phosphate + 2 L-Glutamate + 27 ADP + L-Methionine + 2 L-Serine + 2 L-Alanine + 2 L-Phenylalanine + L-Lysine + L-Tyrosine + 3 L-Threonine + 4 L-Leucine + 3 L-Valine  (cytoplasm)

8230. r_PAS_chr4_0398_SP_degradation
   27 H2O + 27 ATP + PAS_chr4_0398_sp => 27 H+ + 27 Phosphate + L-Glutamate + 27 ADP + 2 L-Methionine + 2 L-Serine + L-Alanine + 4 Glycine + L-Asparagine + L-Tyrosine + 3 L-Threonine + L-Cysteine + L-Leucine + L-Valine + 3 L-Isoleucine  (cytoplasm)

8231. r_PAS_chr4_0416_subunit_degradation
   536 H2O + 536 ATP + PAS_chr4_0416_subunit => 536 H+ + 536 Phosphate + 15 L-Glutamine + 23 L-Glutamate + 536 ADP + 8 L-Methionine + 39 L-Serine + 36 L-Alanine + 22 L-Aspartate + 24 Glycine + 12 L-Asparagine + 17 L-Arginine + 3 L-Tryptophan + 19 L-Phenylalanine + 29 L-Lysine + 13 L-Tyrosine + 23 L-Threonine + L-Cysteine + 35 L-Leucine + 9 L-Histidine + 35 L-Valine + 21 L-Proline + 30 L-Isoleucine  (cytoplasm)

8232. r_PAS_chr4_0419_subunit_degradation
   1063 H2O + 1063 ATP + PAS_chr4_0419_subunit => 1063 H+ + 1063 Phosphate + 18 L-Glutamine + 79 L-Glutamate + 1063 ADP + 22 L-Methionine + 61 L-Serine + 57 L-Alanine + 57 L-Aspartate + 51 Glycine + 28 L-Asparagine + 47 L-Arginine + 5 L-Tryptophan + 23 L-Phenylalanine + 71 L-Lysine + 10 L-Tyrosine + 48 L-Threonine + 7 L-Cysteine + 78 L-Leucine + 9 L-Histidine + 41 L-Valine + 43 L-Proline + 64 L-Isoleucine  (cytoplasm)

8233. r_PAS_chr4_0439_SP_degradation
   27 H2O + 27 ATP + PAS_chr4_0439_sp => 27 H+ + 27 Phosphate + L-Glutamine + L-Glutamate + 27 ADP + L-Methionine + L-Serine + 3 L-Alanine + 4 Glycine + L-Asparagine + L-Lysine + L-Tyrosine + 3 L-Leucine + 4 L-Valine  (cytoplasm)

8234. r_PAS_chr4_0449_subunit_degradation
   659 H2O + 659 ATP + PAS_chr4_0449_subunit => 659 H+ + 659 Phosphate + 25 L-Glutamine + 16 L-Glutamate + 659 ADP + 13 L-Methionine + 45 L-Serine + 35 L-Alanine + 10 L-Aspartate + 32 Glycine + 18 L-Asparagine + 24 L-Arginine + 7 L-Tryptophan + 30 L-Phenylalanine + 36 L-Lysine + 15 L-Tyrosine + 34 L-Threonine + 6 L-Cysteine + 65 L-Leucine + 11 L-Histidine + 30 L-Valine + 23 L-Proline + 33 L-Isoleucine  (cytoplasm)

8235. r_PAS_chr4_0450_SP_degradation
   27 H2O + 27 ATP + PAS_chr4_0450_sp => 27 H+ + 27 Phosphate + 27 ADP + L-Methionine + 2 L-Serine + L-Alanine + L-Asparagine + 2 L-Arginine + L-Tryptophan + L-Phenylalanine + L-Threonine + L-Cysteine + 5 L-Leucine + 2 L-Valine + 3 L-Isoleucine  (cytoplasm)

8236. r_PAS_chr4_0451_SP_degradation
   27 H2O + 27 ATP + PAS_chr4_0451_sp => 27 H+ + 27 Phosphate + 2 L-Glutamine + 27 ADP + 2 L-Methionine + L-Serine + L-Alanine + L-Aspartate + Glycine + 2 L-Arginine + L-Tryptophan + 2 L-Phenylalanine + L-Lysine + L-Tyrosine + 3 L-Leucine + 2 L-Valine + L-Isoleucine  (cytoplasm)

8237. r_PAS_chr4_0465_SP_degradation
   27 H2O + 27 ATP + PAS_chr4_0465_sp => 27 H+ + 27 Phosphate + L-Glutamine + L-Glutamate + 27 ADP + L-Methionine + 2 L-Serine + 3 L-Alanine + Glycine + 2 L-Asparagine + 3 L-Lysine + L-Tyrosine + 3 L-Threonine + L-Valine + 2 L-Isoleucine  (cytoplasm)

8238. r_PAS_chr4_0471_SP_degradation
   27 H2O + 27 ATP + PAS_chr4_0471_sp => 27 H+ + 27 Phosphate + 3 L-Glutamine + 27 ADP + 2 L-Methionine + 2 L-Serine + L-Alanine + L-Aspartate + L-Arginine + L-Lysine + L-Tyrosine + L-Threonine + 4 L-Leucine + 2 L-Histidine + L-Proline + L-Isoleucine  (cytoplasm)

8239. r_PAS_chr4_0477_subunit_degradation
   313 H2O + 313 ATP + PAS_chr4_0477_subunit => 313 H+ + 313 Phosphate + 7 L-Glutamine + 15 L-Glutamate + 313 ADP + 9 L-Methionine + 17 L-Serine + 15 L-Alanine + 12 L-Aspartate + 16 Glycine + 14 L-Asparagine + 11 L-Arginine + 4 L-Tryptophan + 7 L-Phenylalanine + 21 L-Lysine + 7 L-Tyrosine + 9 L-Threonine + 2 L-Cysteine + 27 L-Leucine + 5 L-Histidine + 14 L-Valine + 9 L-Proline + 21 L-Isoleucine  (cytoplasm)

8240. r_PAS_chr4_0488_SP_degradation
   27 H2O + 27 ATP + PAS_chr4_0488_sp => 27 H+ + 27 Phosphate + 27 ADP + L-Methionine + 2 L-Serine + L-Alanine + 2 L-Aspartate + 2 Glycine + L-Asparagine + L-Arginine + L-Lysine + 3 L-Tyrosine + L-Threonine + L-Cysteine + 2 L-Leucine + L-Valine + L-Proline + L-Isoleucine  (cytoplasm)

8241. r_PAS_chr4_0508_SP_degradation
   27 H2O + 27 ATP + PAS_chr4_0508_sp => 27 H+ + 27 Phosphate + L-Glutamate + 27 ADP + L-Methionine + 7 L-Serine + L-Alanine + Glycine + 4 L-Asparagine + 2 L-Arginine + 2 L-Threonine + L-Leucine + L-Proline  (cytoplasm)

8242. r_PAS_chr4_0511_subunit_degradation
   569 H2O + 569 ATP + PAS_chr4_0511_subunit => 569 H+ + 569 Phosphate + 15 L-Glutamine + 21 L-Glutamate + 569 ADP + 9 L-Methionine + 37 L-Serine + 48 L-Alanine + 22 L-Aspartate + 50 Glycine + 25 L-Asparagine + 17 L-Arginine + 4 L-Tryptophan + 21 L-Phenylalanine + 19 L-Lysine + 10 L-Tyrosine + 22 L-Threonine + 6 L-Cysteine + 35 L-Leucine + 9 L-Histidine + 23 L-Valine + 19 L-Proline + 27 L-Isoleucine  (cytoplasm)

8243. r_PAS_chr4_0535_subunit_degradation
   158 H2O + 158 ATP + PAS_chr4_0535_subunit => 158 H+ + 158 Phosphate + 12 L-Glutamine + 6 L-Glutamate + 158 ADP + 6 L-Methionine + 5 L-Serine + 5 L-Alanine + 5 L-Aspartate + 3 Glycine + 8 L-Asparagine + 10 L-Arginine + L-Tryptophan + 9 L-Phenylalanine + 10 L-Lysine + 6 L-Tyrosine + 7 L-Threonine + L-Cysteine + 10 L-Leucine + 3 L-Histidine + 9 L-Valine + 3 L-Proline + 4 L-Isoleucine  (cytoplasm)

8244. r_PAS_chr4_0544_SP_degradation
   27 H2O + 27 ATP + PAS_chr4_0544_sp => 27 H+ + 27 Phosphate + 27 ADP + L-Methionine + L-Alanine + L-Aspartate + Glycine + L-Asparagine + 2 L-Phenylalanine + L-Lysine + 9 L-Leucine + L-Histidine + 3 L-Isoleucine  (cytoplasm)

8245. r_PAS_chr4_0579_SP_degradation
   23 H2O + 23 ATP + PAS_chr4_0579_sp => 23 H+ + 23 Phosphate + 23 ADP + 2 L-Methionine + 3 L-Serine + L-Alanine + L-Aspartate + Glycine + L-Lysine + 2 L-Threonine + L-Cysteine + 4 L-Leucine + 2 L-Isoleucine  (cytoplasm)

8246. r_PAS_chr4_0580_subunit_degradation
   474 H2O + 474 ATP + PAS_chr4_0580_subunit => 474 H+ + 474 Phosphate + 8 L-Glutamine + 19 L-Glutamate + 474 ADP + 9 L-Methionine + 25 L-Serine + 29 L-Alanine + 24 L-Aspartate + 30 Glycine + 15 L-Asparagine + 14 L-Arginine + 2 L-Tryptophan + 13 L-Phenylalanine + 29 L-Lysine + 7 L-Tyrosine + 24 L-Threonine + L-Cysteine + 33 L-Leucine + 9 L-Histidine + 32 L-Valine + 15 L-Proline + 28 L-Isoleucine  (cytoplasm)

8247. r_PAS_chr4_0587_subunit_degradation
   646 H2O + 646 ATP + PAS_chr4_0587_subunit => 646 H+ + 646 Phosphate + 21 L-Glutamine + 32 L-Glutamate + 646 ADP + 11 L-Methionine + 39 L-Serine + 51 L-Alanine + 23 L-Aspartate + 35 Glycine + 17 L-Asparagine + 25 L-Arginine + 3 L-Tryptophan + 19 L-Phenylalanine + 36 L-Lysine + 19 L-Tyrosine + 26 L-Threonine + 2 L-Cysteine + 44 L-Leucine + 10 L-Histidine + 33 L-Valine + 24 L-Proline + 28 L-Isoleucine  (cytoplasm)

8248. r_PAS_chr4_0592_subunit_degradation
   427 H2O + 427 ATP + PAS_chr4_0592_subunit => 427 H+ + 427 Phosphate + 10 L-Glutamine + 12 L-Glutamate + 427 ADP + 12 L-Methionine + 31 L-Serine + 38 L-Alanine + 10 L-Aspartate + 20 Glycine + 16 L-Asparagine + 13 L-Arginine + 3 L-Tryptophan + 14 L-Phenylalanine + 13 L-Lysine + 13 L-Tyrosine + 25 L-Threonine + 3 L-Cysteine + 26 L-Leucine + 8 L-Histidine + 22 L-Valine + 19 L-Proline + 22 L-Isoleucine  (cytoplasm)

8249. r_PAS_chr4_0610_SP_degradation
   24 H2O + 24 ATP + PAS_chr4_0610_sp => 24 H+ + 24 Phosphate + L-Glutamine + 24 ADP + L-Methionine + 2 L-Serine + 2 L-Alanine + L-Tryptophan + L-Phenylalanine + L-Lysine + L-Threonine + 5 L-Leucine + L-Histidine + 3 L-Isoleucine  (cytoplasm)

8250. r_PAS_chr4_0621_SP_degradation
   23 H2O + 23 ATP + PAS_chr4_0621_sp => 23 H+ + 23 Phosphate + 23 ADP + L-Methionine + 2 L-Serine + 3 L-Alanine + L-Asparagine + L-Arginine + 2 L-Threonine + 6 L-Leucine + 2 L-Valine  (cytoplasm)

8251. r_PAS_chr4_0645_subunit_degradation
   560 H2O + 560 ATP + PAS_chr4_0645_subunit => 560 H+ + 560 Phosphate + 15 L-Glutamine + 35 L-Glutamate + 560 ADP + 8 L-Methionine + 25 L-Serine + 33 L-Alanine + 17 L-Aspartate + 36 Glycine + 16 L-Asparagine + 15 L-Arginine + 3 L-Tryptophan + 16 L-Phenylalanine + 39 L-Lysine + 14 L-Tyrosine + 25 L-Threonine + 7 L-Cysteine + 41 L-Leucine + 9 L-Histidine + 30 L-Valine + 17 L-Proline + 31 L-Isoleucine  (cytoplasm)

8252. r_PAS_chr4_0662_SP_degradation
   27 H2O + 27 ATP + PAS_chr4_0662_sp => 27 H+ + 27 Phosphate + L-Glutamine + 2 L-Glutamate + 27 ADP + L-Methionine + 3 L-Serine + 4 L-Aspartate + 3 L-Asparagine + L-Arginine + 2 L-Phenylalanine + L-Lysine + L-Leucine + 2 L-Isoleucine  (cytoplasm)

8253. r_PAS_chr4_0674_subunit_degradation
   158 H2O + 158 ATP + PAS_chr4_0674_subunit => 158 H+ + 158 Phosphate + 4 L-Glutamine + 11 L-Glutamate + 158 ADP + 3 L-Methionine + 5 L-Serine + 6 L-Alanine + 12 L-Aspartate + 7 Glycine + 4 L-Asparagine + 9 L-Arginine + 6 L-Phenylalanine + 8 L-Lysine + 2 L-Tyrosine + 8 L-Threonine + 9 L-Leucine + 2 L-Histidine + 10 L-Valine + 6 L-Proline + 11 L-Isoleucine  (cytoplasm)

8254. r_PAS_chr4_0688_subunit_degradation
   418 H2O + 418 ATP + PAS_chr4_0688_subunit => 418 H+ + 418 Phosphate + 15 L-Glutamine + 19 L-Glutamate + 418 ADP + 11 L-Methionine + 15 L-Serine + 28 L-Alanine + 9 L-Aspartate + 28 Glycine + 10 L-Asparagine + 19 L-Arginine + L-Tryptophan + 8 L-Phenylalanine + 22 L-Lysine + 11 L-Tyrosine + 24 L-Threonine + 3 L-Cysteine + 34 L-Leucine + 4 L-Histidine + 26 L-Valine + 16 L-Proline + 20 L-Isoleucine  (cytoplasm)

8255. r_PAS_chr4_0691_subunit_degradation
   709 H2O + 709 ATP + PAS_chr4_0691_subunit => 709 H+ + 709 Phosphate + 26 L-Glutamine + 31 L-Glutamate + 709 ADP + 13 L-Methionine + 54 L-Serine + 17 L-Alanine + 38 L-Aspartate + 28 Glycine + 32 L-Asparagine + 19 L-Arginine + 7 L-Tryptophan + 33 L-Phenylalanine + 40 L-Lysine + 21 L-Tyrosine + 30 L-Threonine + 4 L-Cysteine + 46 L-Leucine + 17 L-Histidine + 24 L-Valine + 30 L-Proline + 37 L-Isoleucine  (cytoplasm)

8256. r_PAS_chr4_0692_SP_degradation
   27 H2O + 27 ATP + PAS_chr4_0692_sp => 27 H+ + 27 Phosphate + 27 ADP + 2 L-Methionine + 4 L-Serine + 2 L-Alanine + 2 Glycine + L-Tryptophan + L-Phenylalanine + 4 L-Leucine + 2 L-Valine + 3 L-Isoleucine  (cytoplasm)

8257. r_PAS_chr4_0697_subunit_degradation
   412 H2O + 412 ATP + PAS_chr4_0697_subunit => 412 H+ + 412 Phosphate + 14 L-Glutamine + 26 L-Glutamate + 412 ADP + 6 L-Methionine + 24 L-Serine + 16 L-Alanine + 20 L-Aspartate + 18 Glycine + 20 L-Asparagine + 7 L-Arginine + 4 L-Tryptophan + 12 L-Phenylalanine + 26 L-Lysine + 12 L-Tyrosine + 16 L-Threonine + 3 L-Cysteine + 32 L-Leucine + 9 L-Histidine + 17 L-Valine + 8 L-Proline + 28 L-Isoleucine  (cytoplasm)

8258. r_PAS_chr4_0705_subunit_degradation
   639 H2O + 639 ATP + PAS_chr4_0705_subunit => 639 H+ + 639 Phosphate + 20 L-Glutamine + 30 L-Glutamate + 639 ADP + 11 L-Methionine + 36 L-Serine + 21 L-Alanine + 35 L-Aspartate + 22 Glycine + 31 L-Asparagine + 24 L-Arginine + 2 L-Tryptophan + 17 L-Phenylalanine + 39 L-Lysine + 20 L-Tyrosine + 28 L-Threonine + 7 L-Cysteine + 52 L-Leucine + 8 L-Histidine + 29 L-Valine + 23 L-Proline + 38 L-Isoleucine  (cytoplasm)

8259. r_PAS_chr4_0712_SP_degradation
   27 H2O + 27 ATP + PAS_chr4_0712_sp => 27 H+ + 27 Phosphate + 2 L-Glutamate + 27 ADP + L-Methionine + L-Alanine + L-Aspartate + Glycine + L-Asparagine + L-Arginine + 2 L-Lysine + L-Threonine + 3 L-Leucine + L-Valine + 4 L-Proline + 2 L-Isoleucine  (cytoplasm)

8260. r_PAS_chr4_0732_SP_degradation
   27 H2O + 27 ATP + PAS_chr4_0732_sp => 27 H+ + 27 Phosphate + 3 L-Glutamine + 2 L-Glutamate + 27 ADP + L-Methionine + L-Aspartate + L-Asparagine + L-Arginine + L-Threonine + 2 L-Cysteine + 2 L-Leucine + 2 L-Histidine + 4 L-Valine + L-Isoleucine  (cytoplasm)

8261. r_PAS_chr4_0733_subunit_degradation
   828 H2O + 828 ATP + PAS_chr4_0733_subunit => 828 H+ + 828 Phosphate + 19 L-Glutamine + 40 L-Glutamate + 828 ADP + 19 L-Methionine + 39 L-Serine + 57 L-Alanine + 41 L-Aspartate + 60 Glycine + 20 L-Asparagine + 38 L-Arginine + 8 L-Tryptophan + 23 L-Phenylalanine + 29 L-Lysine + 19 L-Tyrosine + 43 L-Threonine + 14 L-Cysteine + 48 L-Leucine + 29 L-Histidine + 37 L-Valine + 21 L-Proline + 34 L-Isoleucine  (cytoplasm)

8262. r_PAS_chr4_0735_subunit_degradation
   260 H2O + 260 ATP + PAS_chr4_0735_subunit => 260 H+ + 260 Phosphate + 3 L-Glutamine + 20 L-Glutamate + 260 ADP + 5 L-Methionine + 11 L-Serine + 7 L-Alanine + 14 L-Aspartate + 12 Glycine + 8 L-Asparagine + 3 L-Arginine + 7 L-Tryptophan + 12 L-Phenylalanine + 17 L-Lysine + 5 L-Tyrosine + 10 L-Threonine + 2 L-Cysteine + 15 L-Leucine + 2 L-Histidine + 15 L-Valine + 13 L-Proline + 20 L-Isoleucine  (cytoplasm)

8263. r_PAS_chr4_0737_SP_degradation
   27 H2O + 27 ATP + PAS_chr4_0737_sp => 27 H+ + 27 Phosphate + 27 ADP + 2 L-Methionine + 3 L-Serine + L-Alanine + 2 L-Asparagine + L-Arginine + 3 L-Phenylalanine + 2 L-Lysine + L-Threonine + L-Leucine + L-Valine + 2 L-Proline + 2 L-Isoleucine  (cytoplasm)

8264. r_PAS_chr4_0744_subunit_degradation
   253 H2O + 253 ATP + PAS_chr4_0744_subunit => 253 H+ + 253 Phosphate + 5 L-Glutamine + 7 L-Glutamate + 253 ADP + 11 L-Methionine + 13 L-Serine + 8 L-Alanine + 11 L-Aspartate + 12 Glycine + 10 L-Asparagine + 12 L-Arginine + 3 L-Tryptophan + 12 L-Phenylalanine + 17 L-Lysine + 4 L-Tyrosine + 13 L-Threonine + 16 L-Leucine + 4 L-Histidine + 15 L-Valine + 10 L-Proline + 13 L-Isoleucine  (cytoplasm)

8265. r_PAS_chr4_0777_SP_degradation
   27 H2O + 27 ATP + PAS_chr4_0777_sp => 27 H+ + 27 Phosphate + 4 L-Glutamate + 27 ADP + 2 L-Methionine + 2 L-Serine + 2 L-Alanine + L-Aspartate + 3 L-Asparagine + 3 L-Arginine + L-Lysine + L-Threonine + L-Leucine + L-Valine  (cytoplasm)

8266. r_PAS_chr4_0788_subunit_degradation
   331 H2O + 331 ATP + PAS_chr4_0788_subunit => 331 H+ + 331 Phosphate + 16 L-Glutamine + 14 L-Glutamate + 331 ADP + 3 L-Methionine + 19 L-Serine + 13 L-Alanine + 14 L-Aspartate + 13 Glycine + 25 L-Asparagine + 7 L-Arginine + 6 L-Tryptophan + 17 L-Phenylalanine + 13 L-Lysine + 10 L-Tyrosine + 16 L-Threonine + 4 L-Cysteine + 25 L-Leucine + 6 L-Histidine + 15 L-Valine + 7 L-Proline + 13 L-Isoleucine  (cytoplasm)

8267. r_PAS_chr4_0795_subunit_degradation
   899 H2O + 899 ATP + PAS_chr4_0795_subunit => 899 H+ + 899 Phosphate + 16 L-Glutamine + 50 L-Glutamate + 899 ADP + 15 L-Methionine + 52 L-Serine + 58 L-Alanine + 36 L-Aspartate + 64 Glycine + 41 L-Asparagine + 25 L-Arginine + 10 L-Tryptophan + 20 L-Phenylalanine + 51 L-Lysine + 19 L-Tyrosine + 39 L-Threonine + 6 L-Cysteine + 55 L-Leucine + 9 L-Histidine + 50 L-Valine + 28 L-Proline + 49 L-Isoleucine  (cytoplasm)

8268. r_PAS_chr4_0806_SP_degradation
   27 H2O + 27 ATP + PAS_chr4_0806_sp => 27 H+ + 27 Phosphate + 27 ADP + L-Methionine + 2 L-Serine + 4 L-Alanine + 2 L-Aspartate + L-Phenylalanine + L-Tyrosine + L-Threonine + 5 L-Leucine + L-Valine + 3 L-Isoleucine  (cytoplasm)

8269. r_PAS_chr4_0819_subunit_degradation
   635 H2O + 635 ATP + PAS_chr4_0819_subunit => 635 H+ + 635 Phosphate + 16 L-Glutamine + 32 L-Glutamate + 635 ADP + 13 L-Methionine + 41 L-Serine + 39 L-Alanine + 24 L-Aspartate + 26 Glycine + 25 L-Asparagine + 31 L-Arginine + 3 L-Tryptophan + 16 L-Phenylalanine + 26 L-Lysine + 13 L-Tyrosine + 28 L-Threonine + 4 L-Cysteine + 52 L-Leucine + 7 L-Histidine + 34 L-Valine + 26 L-Proline + 34 L-Isoleucine  (cytoplasm)